Citrate cycle (TCA cycle) in Methylomonas koyamae
Subsystem of 07_mko_biomass_model (xinlia/BuildGEM), a genome-scale metabolic model of Methylomonas koyamae. It holds 6 reactions.
The model file names no subsystems; reactions are grouped by the subsystem or pathway that their identifiers have in BiGG, VMH, KEGG or MetaCyc, so a group may be only a fragment of its pathway.

reaction | equation | compartment | EC | gene rule | PMID
Isocitrate dehydrogenase (NAD) | Isocitrate + NAD+ <=> 2-Oxoglutarate + CO2 + NADH | cytosol | 1.1.1.286, 1.1.1.41 | - | -
Oxalosuccinate:NADP+ oxidoreductase (decarboxylating) Citrate cycle (TCA cycle) EC:1.1.1.42 | Oxalatosuccinate(3-) + H+ <=> 2-Oxoglutarate + CO2 | cytosol | 1.1.1.42 | - | -
Oxoglutarate dehydrogenase (lipoamide) | H+ + 2-Oxoglutarate + Thiamine diphosphate => 3-Carboxy-1-hydroxypropyl-ThPP + CO2 | cytosol | 1.2.4.2 | - | -
Oxoglutarate dehydrogenase (lipoamide) | 3-Carboxy-1-hydroxypropyl-ThPP + Lipoamide => S Succinyldihydrolipoamide + Thiamine diphosphate | cytosol | 1.2.4.2 | - | -
Isocitrate:NADP+ oxidoreductase (decarboxylating) Citrate cycle (TCA cycle) EC:1.1.1.42 | Isocitrate + NADP+ <=> Oxalatosuccinate(3-) + H+ + NADPH | cytosol | 1.1.1.42 | - | -
Succinate dehydrogenase (ubiquinone) | Succinyl-CoA [cytosol] + 2 Ubiquinone-8 [membrane] <=> Fumarate [cytosol] + 2 Ubiquinol-8 [membrane] | several | 1.3.5.1 | - | -